Lactobacillus rhamnosus strain Lrh34 (Tjmoutinho/Lactobacillus): Pentose and glucuronate interconversions
Organism: Lacticaseibacillus rhamnosus
17 reactions and 18 genes.
The model file names no subsystems; reactions are grouped by the subsystem or pathway that their identifiers have in BiGG, VMH, KEGG or MetaCyc, so a group may be only a fragment of its pathway.

1. L-ribulose-5-phosphate 4-epimerase (rxn04082_c), EC 5.1.3.4
   L-ribulose-5-phosphate ⇌ D-Xylulose5-phosphate  (cytosol)
   Genes: 47715_._151_._peg_._304

2. ATP:D-xylulose 5-phosphotransferase (rxn01199_c), EC 2.7.1.17
   ATP + D-Lyxulose ⇌ ADP + H+ + D-Xylulose5-phosphate  (cytosol)
   Genes: 47715_._151_._peg_._325

3. ATP:D-ribulose 5-phosphotransferase (rxn01114_c), EC 2.7.1.16, 2.7.1.47
   ATP + D-Ribulose ⇌ ADP + H+ + D-Ribulose5-phosphate  (cytosol)
   Genes: 47715_._151_._peg_._763

4. D-xylose aldose-ketose-isomerase (rxn01044_c), EC 5.3.1.5
   Xylose ⇌ D-Lyxulose  (cytosol)
   Genes: 47715_._151_._peg_._1683 or 47715_._151_._peg_._941

5. UTP:alpha-D-glucose-1-phosphate uridylyltransferase (rxn00213_c), EC 2.7.7.9
   UTP + Glucose-1-phosphate ⇌ PPi + UDP-glucose  (cytosol)
   Genes: 47715_._151_._peg_._1656

6. ATP:3-dehydro-L-gulonate 6-phosphotransferase (rxn04930_c), EC 2.7.1.53
   ATP + 3-Dehydro-L-gulonate ⇌ ADP + H+ + 3-keto-L-gulonate-6-phosphate  (cytosol)
   Genes: 47715_._151_._peg_._805

7. D-Galacturonate aldose-ketose-isomerase (rxn01457_c), EC 5.3.1.12
   D-Galacturonate ⇌ D-Tagaturonate  (cytosol)
   Genes: 47715_._151_._peg_._282

8. ATP:L-xylulose 1-phosphotransferase (rxn01390_c), EC 2.7.1.5
   ATP + L-Lyxulose ⇌ ADP + H+ + L-Xylulose 1-phosphate  (cytosol)
   Genes: (47715_._151_._peg_._546 or 47715_._151_._peg_._551) or 47715_._151_._peg_._805

9. L-xylulose 1-phosphate glycolaldehyde-lyase (glycerone-phosphate-forming) (rxn01308_c), EC 4.1.2.19
   L-Xylulose 1-phosphate ⇌ Glycerone-phosphate + Glycolaldehyde  (cytosol)
   Genes: 47715_._151_._peg_._145

10. L-ribulose-5-phosphate 3-epimerase (rxn02321_c), EC 5.-.-.-, 5.1.3.1, 5.1.3.22
   L-ribulose-5-phosphate ⇌ L-Xylulose 5-phosphate  (cytosol)
   Genes: 47715_._151_._peg_._1405 or 47715_._151_._peg_._72

11. ATP:L-xylulose 5-phosphotransferase (rxn01389_c), EC 2.7.1.53
   ATP + L-Lyxulose ⇌ ADP + H+ + L-Xylulose 5-phosphate  (cytosol)
   Genes: 47715_._151_._peg_._805

12. D-Mannonate:NAD+ 5-oxidoreductase (rxn01775_c), EC 1.1.1.57
   NAD + D-Mannonate ⇌ NADH + H+ + D-Fructuronate  (cytosol)
   Genes: 47715_._151_._peg_._280

13. D-glucuronate aldose-ketose-isomerase (rxn01080_c), EC 5.3.1.12
   Glucuronate ⇌ D-Fructuronate  (cytosol)
   Genes: 47715_._151_._peg_._282

14. L-Arabitol:NADP+ 1-oxidoreductase (rxn01291_c), EC 1.1.1.21
   NADP + L-Lyxitol ⇌ NADPH + H+ + L-Arabinose  (cytosol)
   Genes: 47715_._151_._peg_._1209

15. L-Arabinose aldose-ketose-isomerase (rxn01292_c), EC 5.3.1.4
   L-Arabinose ⇌ L-Ribulose  (cytosol)
   Genes: 47715_._151_._peg_._1468

16. D-mannonate hydro-lyase (rxn03885_c), EC 4.2.1.8
   D-Mannonate → H2O + 2-keto-3-deoxygluconate  (cytosol)
   Genes: 47715_._151_._peg_._281

17. 2-Dehydro-3-deoxy-D-gluconate:NAD+ 5-oxidoreductase (rxn01124_c), EC 1.1.1.125, 1.1.1.127
   NAD + 2-keto-3-deoxygluconate ⇌ NADH + H+ + 2,5-Diketo-3-deoxy-D-gluconate  (cytosol)
   Genes: 47715_._151_._peg_._572 or 47715_._151_._peg_._572

Genes: 47715_._151_._peg_._325, 47715_._151_._peg_._304, 47715_._151_._peg_._763, 47715_._151_._peg_._1468, 47715_._151_._peg_._1683, 47715_._151_._peg_._941, 47715_._151_._peg_._1656, 47715_._151_._peg_._572, 47715_._151_._peg_._805, 47715_._151_._peg_._282, 47715_._151_._peg_._546, 47715_._151_._peg_._551, 47715_._151_._peg_._1405, 47715_._151_._peg_._72, 47715_._151_._peg_._280, 47715_._151_._peg_._1209, 47715_._151_._peg_._281, 47715_._151_._peg_._145